Biotin metabolism in Thermus oshimai JL-2
Subsystem of Path2Models BMID000000142676, a genome-scale metabolic model of Thermus oshimai JL-2. It holds 10 reactions and 7 genes.
The model assigns no subsystems; reactions are grouped by the KEGG pathway of their KEGG reaction, so a group may be only a fragment of its pathway. Arrows are two-way because the pipeline did not curate directions.

- H(+) + AMP + Holo-[carboxylase] ⇌ biotinyl-5'-AMP + Apo-[carboxylase] in the intracellular. Biotinyl-5'-AMP:apo-[carboxylase] ligase (AMP-forming) (EC 6.3.4.10, 6.3.4.11, 6.3.4.15, 6.3.4.9), encoded by THEOS_RS10425. KEGG R05145.
- H(+) + ATP + biotin ⇌ diphosphate(3-) + biotinyl-5'-AMP in the intracellular. biotin:CoA ligase (AMP-forming) (EC 6.2.1.11, 6.3.4.10, 6.3.4.11, 6.3.4.15, 6.3.4.9), encoded by THEOS_RS10425. KEGG R01074.
- H(+) + NADPH + 3-Ketoglutaryl-[acp] methyl ester ⇌ NADP(+) + 3-Hydroxyglutaryl-[acp] methyl ester in the intracellular. 3-hydroxyglutaryl-[acp]-methyl-ester:NADP+ oxidoreductase (EC 1.1.1.100), encoded by fabG or THEOS_RS05390 or THEOS_RS12785. KEGG R10116.
- H2O + Enoylglutaryl-[acp] methyl ester ⇌ 3-Hydroxyglutaryl-[acp] methyl ester in the intracellular. 3-hydroxyglutaryl-[acp]-methyl-ester hydro-lyase (EC 4.2.1.59), encoded by fabZ. KEGG R10117.
- H(+) + NADPH + Enoylglutaryl-[acp] methyl ester ⇌ NADP(+) + Glutaryl-[acp] methyl ester in the intracellular. glutaryl-[acp]-methyl-ester:NADP+ oxidoreductase (EC 1.3.1.10), encoded by THEOS_RS01035. KEGG R10118.
- CO(2) + holo-[acyl-carrier protein] + 3-Ketopimeloyl-[acp] methyl ester ⇌ carboxyacetyl-[acyl-carrier protein] + Glutaryl-[acp] methyl ester in the intracellular. glutaryl-[acp]-methyl-ester:malonyl-[acyl-carrier protein] C-acyltransferase (decarboxylating) (EC 2.3.1.179, 2.3.1.41), encoded by fabF. KEGG R10119.
- CO(2) + holo-[acyl-carrier protein] + 3-Ketoglutaryl-[acp] methyl ester ⇌ carboxyacetyl-[acyl-carrier protein] + Malonyl-[acp] methyl ester in the intracellular. malonyl-[acyl-carrier protein]-methyl-ester:malonyl-[acyl-carrier protein] C-acyltransferase (EC 2.3.1.179, 2.3.1.41), encoded by fabF. KEGG R10115.
- H(+) + NADPH + 3-Ketopimeloyl-[acp] methyl ester ⇌ NADP(+) + 3-Hydroxypimeloyl-[acp] methyl ester in the intracellular. 3-hydroxypimeloyl-[acp]-methyl-ester:NADP+ oxidoreductase (EC 1.1.1.100), encoded by fabG or THEOS_RS05390 or THEOS_RS12785. KEGG R10120.
- H2O + Enoylpimeloyl-[acp] methyl ester ⇌ 3-Hydroxypimeloyl-[acp] methyl ester in the intracellular. 3-hydroxypimeloyl-[acp]-methyl-ester hydro-lyase (EC 4.2.1.59), encoded by fabZ. KEGG R10121.
- H(+) + NADPH + Enoylpimeloyl-[acp] methyl ester ⇌ Pimelyl-[acyl-carrier protein] methyl ester + NADP(+) in the intracellular. pimelyl-[acyl-carrier protein]-methyl-ester:NADP+ oxidoreductase (EC 1.3.1.10), encoded by THEOS_RS01035. KEGG R10122.